Propanoate metabolism - Paenibacillus sp. FSL R5-0912
KEGG pathway paeq00640
Organism: Paenibacillus sp. FSL R5-0912 (Prokaryotes > Bacteria > Bacilli > Paenibacillus)
Derived from the reference map by orthology, which does not show that the pathway is active here.
Class: Metabolism > Carbohydrate metabolism

## Reactions
  3-Oxopropanoate => Acetyl-CoA. 3-Oxopropanoate + CoA + NAD+ <=> Acetyl-CoA + CO2 + NADH + H+ (R00705, EC 1.2.1.18, 1.2.1.27). Catalysed by malonate-semialdehyde dehydrogenase (acetylating) / methylmalonate-semialdehyde dehydrogenase: R50912_08290, R50912_32315.
  3-Oxopropanoate => Acetyl-CoA. 3-Oxopropanoate + CoA + NADP+ <=> Acetyl-CoA + CO2 + NADPH + H+ (R00706, EC 1.2.1.18). Catalysed by malonate-semialdehyde dehydrogenase (acetylating) / methylmalonate-semialdehyde dehydrogenase: R50912_08290, R50912_32315.
  Oxaloacetate + Propanoyl-CoA <=> 2-Methylcitrate. 2-Methylcitrate + CoA <=> Propanoyl-CoA + Oxaloacetate + H2O (R00931, EC 2.3.3.5). Catalysed by 2-methylcitrate synthase: R50912_10960.
  (Z)-But-2-ene-1,2,3-tricarboxylate <=> (2S,3R)-3-Hydroxybutane-1,2,3-tricarboxylate. (2S,3R)-3-Hydroxybutane-1,2,3-tricarboxylate <=> (Z)-But-2-ene-1,2,3-tricarboxylate + H2O (R04425, EC 4.2.1.99). Catalysed by aconitate hydratase A / 2-methylisocitrate dehydratase: R50912_03195.
  Propanoyl-CoA <=> Propionyladenylate. Propionyladenylate + CoA <=> AMP + Propanoyl-CoA (R00926, EC 6.2.1.1). Catalysed by acetyl-CoA synthetase: R50912_04230, R50912_14680.
  Propionyladenylate <=> Propanoate. ATP + Propanoate <=> Diphosphate + Propionyladenylate (R01354, EC 6.2.1.1). Catalysed by acetyl-CoA synthetase: R50912_04230, R50912_14680.
  Propanoyl-CoA => 2-Oxobutanoate. 2 Oxidized ferredoxin + 2-Oxobutanoate + CoA <=> 2 Reduced ferredoxin + Propanoyl-CoA + CO2 + 2 H+ (R01199, EC 1.2.7.1). Catalysed by pyruvate ferredoxin oxidoreductase alpha subunit: R50912_06570, R50912_19330; pyruvate ferredoxin oxidoreductase gamma subunit: R50912_06565.
  Propanoyl phosphate <=> Propanoyl-CoA. Propanoyl-CoA + Orthophosphate <=> Propanoyl phosphate + CoA (R00921, EC 2.3.1.8). Catalysed by putative phosphotransacetylase: R50912_19595.
  2-Oxobutanoate <=> Propanoyl-CoA. 2-Oxobutanoate + CoA <=> Propanoyl-CoA + Formate (R06987, EC 2.3.1.54). Catalysed by formate C-acetyltransferase: R50912_22985.
  Thiamin diphosphate + 2-Oxobutanoate => 2-(alpha-Hydroxypropyl)thiamine diphosphate. 2-Oxobutanoate + Thiamin diphosphate <=> 2-(alpha-Hydroxypropyl)thiamine diphosphate + CO2 (R10996, EC 1.2.4.4). Catalysed by 2-oxoisovalerate dehydrogenase E1 component subunit alpha: R50912_22620; 2-oxoisovalerate dehydrogenase E1 component subunit beta: R50912_22615.
  2-(alpha-Hydroxypropyl)thiamine diphosphate + Enzyme N6-(lipoyl)lysine <=> Enzyme N6-(S-propyldihydrolipoyl)lysine + Thiamin diphosphate (R10997, EC 1.2.4.4). Catalysed by 2-oxoisovalerate dehydrogenase E1 component subunit alpha: R50912_22620; 2-oxoisovalerate dehydrogenase E1 component subunit beta: R50912_22615.
  Enzyme N6-(S-propyldihydrolipoyl)lysine => Enzyme N6-(dihydrolipoyl)lysine + Propanoyl-CoA. Propanoyl-CoA + Enzyme N6-(dihydrolipoyl)lysine <=> CoA + Enzyme N6-(S-propyldihydrolipoyl)lysine (R10998, EC 2.3.1.168). Catalysed by 2-oxoisovalerate dehydrogenase E2 component (dihydrolipoyl transacylase): R50912_22610.
  Enzyme N6-(dihydrolipoyl)lysine => Enzyme N6-(lipoyl)lysine. Enzyme N6-(dihydrolipoyl)lysine + NAD+ <=> Enzyme N6-(lipoyl)lysine + NADH + H+ (R07618, EC 1.8.1.4). Catalysed by dihydrolipoyl dehydrogenase: R50912_18825, R50912_22625.
  Propanoate <=> Propanoyl-CoA. Acetyl-CoA + Propanoate <=> Acetate + Propanoyl-CoA (R00928, EC 2.8.3.1). Catalysed by propionate CoA-transferase: R50912_24730.
  Propanoate <=> Propanoyl phosphate. ATP + Propanoate <=> ADP + Propanoyl phosphate (R01353, EC 2.7.2.1). Catalysed by acetate kinase: R50912_21675.
  Propenoyl-CoA => Propanoyl-CoA. Propanoyl-CoA + NADP+ <=> Propenoyl-CoA + NADPH + H+ (R00919, EC 1.3.1.-). Catalysed by acrylyl-CoA reductase (NADPH): R50912_13920.
  Acetyl-CoA => Malonyl-CoA. ATP + Acetyl-CoA + HCO3- <=> ADP + Orthophosphate + Malonyl-CoA (R00742, EC 6.4.1.2). Catalysed by acetyl-CoA carboxylase, biotin carboxylase subunit: R50912_22785; acetyl-CoA carboxylase carboxyl transferase subunit alpha: R50912_10925; acetyl-CoA carboxylase carboxyl transferase subunit beta: R50912_10920; acetyl-CoA carboxylase biotin carboxyl carrier protein: R50912_22790.
  (S)-Methylmalonate semialdehyde => Propanoyl-CoA. (S)-Methylmalonate semialdehyde + CoA + NAD+ <=> Propanoyl-CoA + CO2 + NADH + H+ (R00935, EC 1.2.1.27). Catalysed by malonate-semialdehyde dehydrogenase (acetylating) / methylmalonate-semialdehyde dehydrogenase: R50912_08290, R50912_32315.
  Succinate <=> Succinyl-CoA. ATP + Succinate + CoA <=> ADP + Orthophosphate + Succinyl-CoA (R00405, EC 6.2.1.5). Catalysed by succinyl-CoA synthetase alpha subunit: R50912_20075; succinyl-CoA synthetase beta subunit: sucC (R50912_20080).
  2-Hydroxybutanoic acid <=> 2-Oxobutanoate. 2-Hydroxybutanoic acid + NAD+ <=> 2-Oxobutanoate + NADH + H+ (R01000, EC 1.1.1.27). Catalysed by L-lactate dehydrogenase: ldh (R50912_02290), R50912_18515.
  Glycerone phosphate => Methylglyoxal. Glycerone phosphate <=> Methylglyoxal + Orthophosphate (R01016, EC 4.2.3.3). Catalysed by methylglyoxal synthase: R50912_21760.
  Hydroxyacetone => Propane-1,2-diol. Propane-1,2-diol + NAD+ <=> Hydroxyacetone + NADH + H+ (R10717, EC 1.1.1.6). Catalysed by glycerol dehydrogenase: gldA (R50912_05275), gldA (R50912_12730).
  (S)-Lactaldehyde <=> Methylglyoxal. (S)-Lactaldehyde + NADP+ <=> Methylglyoxal + NADPH + H+ (R02260, EC 1.1.1.283). Catalysed by methylglyoxal/glyoxal reductase: R50912_13495, R50912_16690, R50912_27580, R50912_32865.
  (S)-Lactaldehyde <=> Methylglyoxal. (S)-Lactaldehyde + NAD+ <=> Methylglyoxal + NADH + H+ (R10715, EC 1.1.1.6). Catalysed by glycerol dehydrogenase: gldA.
  (S)-Lactate <=> Lactoyl-CoA. Lactoyl-CoA + Propanoate <=> (S)-Lactate + Propanoyl-CoA (R01449, EC 2.8.3.1). Catalysed by propionate CoA-transferase: R50912_24730.
